Carbon fixation in photosynthetic organisms in Zoogloea sp. LCSB751
Subsystem of 1965277.0 (lanl/friendlyNets), a genome-scale metabolic model of Zoogloea sp. LCSB751. It holds 3 reactions and 3 genes.
The model file names no subsystems; reactions are grouped by the subsystem or pathway that their identifiers have in BiGG, VMH, KEGG or MetaCyc, so a group may be only a fragment of its pathway.

1. ATP:D-ribulose-5-phosphate 1-phosphotransferase (rxn01111_c0), EC 2.7.1.19
   ATP + D-Ribulose5-phosphate -> D-Ribulose 1,5-bisphosphate + ADP + H+  (cytosol)
   Genes: WP_079433162.1

2. Sedoheptulose 1,7-bisphosphate D-glyceraldehyde-3-phosphate-lyase (rxn01334_c0), EC 4.1.2.-, 4.1.2.13
   Sedoheptulose 1,7-bisphosphate <-> Glycerone-phosphate + D-Erythrose4-phosphate  (cytosol)
   Genes: WP_079437367.1

3. D-Fructose 6-phosphate:D-glyceraldehyde-3-phosphate glycolaldehyde transferase (rxn00785_c0), EC 2.2.1.1
   D-fructose-6-phosphate + Glyceraldehyde3-phosphate <-> D-Xylulose5-phosphate + D-Erythrose4-phosphate  (cytosol)
   Genes: WP_079433159.1

Genes: WP_079433162.1, WP_079437367.1, WP_079433159.1